Cardiolipin Biosynthesis CL(16:0/16:1(9Z)/20:0/20:4(8Z,11Z,14Z,17Z)) (SMP0083536, PW084554)

Organism: Caenorhabditis elegans
Category: Metabolic

Summary:
Cardiolipin (CL) is an important component of the inner mitochondrial membrane where it constitutes about 20% of the total lipid composition. It is essential for the optimal function of numerous enzymes that are involved in mitochondrial energy metabolism (Wikipedia). Cardiolipin biosynthesis occurs mainly in the mitochondria, but there also exists an alternative synthesis route for CDP-diacylglycerol that takes place in the endoplasmic reticulum. This second route may supplement this pathway. All membrane-localized enzymes are coloured dark green in the image. First, dihydroxyacetone phosphate (or glycerone phosphate) from glycolysis is used by the cytosolic enzyme glycerol-3-phosphate dehydrogenase [NAD(+)] to synthesize sn-glycerol 3-phosphate. Second, the mitochondrial outer membrane enzyme glycerol-3-phosphate acyltransferase esterifies an acyl-group to the sn-1 position of sn-glycerol 3-phosphate to form 1-acyl-sn-glycerol 3-phosphate (lysophosphatidic acid or LPA). Third, the enzyme 1-acyl-sn-glycerol-3-phosphate acyltransferase converts LPA into phosphatidic acid (PA or 1,2-diacyl-sn-glycerol 3-phosphate) by esterifying an acyl-group to the sn-2 position of the glycerol backbone. PA is then transferred to the inner mitochondrial membrane to continue cardiolipin synthesis. Fourth, magnesium-dependent phosphatidate cytidylyltransferase catalyzes the conversion of PA into CDP-diacylglycerol. Fifth, CDP-diacylglycerol--glycerol-3-phosphate 3-phosphatidyltransferase synthesizes phosphatidylglycerophosphate (PGP). Sixth, phosphatidylglycerophosphatase and protein-tyrosine phosphatase dephosphorylates PGP to form phosphatidylglycerol (PG). Last, cardiolipin synthase catalyzes the synthesis of cardiolipin by transferring a phosphatidyl group from a second CDP-diacylglycerol to PG.

Reactions:
1. NADH + Dihydroxyacetone phosphate + Hydrogen Ion => NAD + Glycerol 3-phosphate; catalysed by Glycerol-3-phosphate dehydrogenase [NAD(+)], cytoplasmic (gpdh-2)
2. Palmityl-CoA + Glycerol 3-phosphate => Coenzyme A + LPA(16:0/0:0); catalysed by Probable glycerol-3-phosphate acyltransferase, mitochondrial (acl-6)
3. LPA(16:0/0:0) + Palmitoleyl-CoA => Coenzyme A + PA(16:0/16:1(9Z)); catalysed by Putative 1-acyl-sn-glycerol-3-phosphate acyltransferase acl-1 (acl-1)
4. Transport: PA(16:0/16:1(9Z)) [Mitochondrial Outer Membrane] => PA(16:0/16:1(9Z)) [Mitochondrial Inner Membrane]
5. Cytidine triphosphate + PA(16:0/16:1(9Z)) => CDP-DG(16:0/16:1(9Z)) + Pyrophosphate; catalysed by Phosphatidate cytidylyltransferase (cdgs-1); EC 2.7.7.41
6. CDP-DG(16:0/16:1(9Z)) + Glycerol 3-phosphate => PGP(16:0/16:1(9Z)) + Cytidine monophosphate; catalysed by CDP-diacylglycerol--glycerol-3-phosphate 3-phosphatidyltransferase (pgs-1); EC 2.7.8.5
7. PGP(16:0/16:1(9Z)) + Water => PG(16:0/16:1(9Z)) + Phosphate; catalysed by Uncharacterized protein (F13D11.3)
8. PG(16:0/16:1(9Z)) + CDP-DG(20:0/20:4(8Z,11Z,14Z,17Z)) => Cytidine monophosphate + CL(16:0/16:1(9Z)/20:0/20:4(8Z,11Z,14Z,17Z)); catalysed by Probable cardiolipin synthase (CMP-forming) (crls-1)

Linked pathways:
Glycolysis via Dihydroxyacetone phosphate

Proteins:
Probable glycerol-3-phosphate dehydrogenase 2 (gpdh-2, P34517); Probable cardiolipin synthase (CMP-forming) (crls-1, O01916); Uncharacterized protein (F13D11.3, Q19388); CDP-diacylglycerol--glycerol-3-phosphate 3-phosphatidyltransferase (pgs-1, Q9BL79); Phosphatidate cytidylyltransferase (cdgs-1, P53439); Putative 1-acyl-sn-glycerol-3-phosphate acyltransferase acl-1 (acl-1, Q93841); Probable glycerol-3-phosphate acyltransferase, mitochondrial (acl-6, Q22949)

Metabolites:
CDP-DG(16:0/16:1(9Z)); CDP-DG(20:0/20:4(8Z,11Z,14Z,17Z)); CL(16:0/16:1(9Z)/20:0/20:4(8Z,11Z,14Z,17Z)); Coenzyme A; Cytidine monophosphate; Cytidine triphosphate; Dihydroxyacetone phosphate; Glycerol 3-phosphate; Hydrogen Ion; LPA(16:0/0:0); NAD; NADH; PA(16:0/16:1(9Z)); PG(16:0/16:1(9Z)); PGP(16:0/16:1(9Z)); Palmitoleyl-CoA; Palmityl-CoA; Phosphate; Pyrophosphate; Water